erythritol biosynthesis II in an organism or community that the file does not name
Subsystem of C_beijerinckii_13821 (DriesClose/Validation-PaRMMoSaHN), a genome-scale metabolic model of an organism or community that the file does not name. It holds 4 reactions and 4 genes.

1. Ethanol:NADP+ oxidoreductase, EC 1.1.1.2
   NADP + Ethanol <=> H+ + NADPH + Acetaldehyde  (cytosol)
   Genes: EGBHEG_00935 or EGBHEG_03285

2. Glycerol:NADP+ oxidoreductase, EC 1.1.1.2
   NADP + Glycerol <=> H+ + NADPH + D-Glyceraldehyde  (cytosol)
   Genes: EGBHEG_00935 or EGBHEG_03285 or EGBHEG_13255 or EGBHEG_14870

3. indole-3-ethanol:NADP+ oxidoreductase, EC 1.1.1.2
   NADP + Tryptophol <=> H+ + NADPH + Indoleacetaldehyde  (cytosol)
   Genes: EGBHEG_00935 or EGBHEG_03285

4. 6-Hydroxyhexanoate:NADP+ oxidoreductase, EC 1.1.1.2
   NADP + 6-Hydroxyhexanoate <=> H+ + NADPH + 6-Oxohexanoate  (cytosol)
   Genes: EGBHEG_00935 or EGBHEG_03285